One subsystem of AGORA2 Acinetobacter lwoffii NIPH 715, a genome-scale metabolic model of Acinetobacter lwoffii NIPH 715, version 2.01: 3 reactions and 2 genes.

1. 6, 7-Dihydropteridine Reductase, EC 1.5.1.34
   6,7-dihydrobiopterin + H+ + NADH => NAD+ + 5,6,7,8-tetrahydrobiopterin  (cytosol)
   Genes: F980_RS03710

2. GTP Cyclohydrolase I, EC 3.5.4.16
   GTP + H2O => 7,8-dihydroneopterin 3-triphosphate(4-) + Formate + H+  (cytosol)
   Genes: 1217669.3.1087_1.peg

3. NADPH:6, 7-Dihydropteridine Oxidoreductase Ec:1.5.1.34
   6,7-dihydrobiopterin + H+ + NADPH => NADP+ + 5,6,7,8-tetrahydrobiopterin  (cytosol)
   Genes: F980_RS03710

Genes: F980_RS03710, 1217669.3.1087_1.peg

Subsystem: Tetrahydrobiopterin metabolism